A KEGG organism pathway
Organism: Azospirillum thiophilum (Prokaryotes > Bacteria > Alphaproteobacteria > Azospirillum) (part 1 of 10)
Genes are placed on KEGG's reference pathway by orthology. The organism may not use every step.

Reaction sequence 1
Step 1: Acetyl-[acyl-carrier protein] + Malonyl-[acyl-carrier protein] <=> Acetoacetyl-[acp]. Acetyl-[acyl-carrier protein] + Malonyl-[acyl-carrier protein] <=> Acetoacetyl-[acp] + CO2 + Acyl-carrier protein (R04355, EC 2.3.1.179, 2.3.1.41). Catalysed by 3-oxoacyl-[acyl-carrier-protein] synthase I: AL072_18370; 3-oxoacyl-[acyl-carrier-protein] synthase II: AL072_04860, AL072_11410, AL072_18385.
Step 2: Acetoacetyl-[acp] <=> (3R)-3-Hydroxybutanoyl-[acyl-carrier protein]. (3R)-3-Hydroxybutanoyl-[acyl-carrier protein] + NADP+ <=> Acetoacetyl-[acp] + NADPH + H+ (R04533, EC 1.1.1.100). Catalysed by 3-oxoacyl-[acyl-carrier protein] reductase: AL072_11400, AL072_13165, AL072_15625, fabG (AL072_18380), AL072_18905, AL072_19635, fabG (AL072_22105), fabG (AL072_25065), AL072_25990, AL072_30340.
Step 3: (3R)-3-Hydroxybutanoyl-[acyl-carrier protein] <=> But-2-enoyl-[acyl-carrier protein]. (3R)-3-Hydroxybutanoyl-[acyl-carrier protein] <=> But-2-enoyl-[acyl-carrier protein] + H2O (R04428, EC 4.2.1.59). Catalysed by 3-hydroxyacyl-[acyl-carrier-protein] dehydratase: AL072_12650.
Step 4: But-2-enoyl-[acyl-carrier protein] <=> Butyryl-[acp]. Butyryl-[acp] + NAD+ <=> But-2-enoyl-[acyl-carrier protein] + NADH + H+ (R04429, EC 1.3.1.9). Catalysed by enoyl-[acyl-carrier protein] reductase I: AL072_08020, AL072_09205; enoyl-[acyl-carrier protein] reductase II: AL072_03665. Alternatively: Butyryl-[acp] + NADP+ <=> But-2-enoyl-[acyl-carrier protein] + NADPH + H+ (R04430, EC 1.3.1.10). Catalysed by enoyl-[acyl-carrier protein] reductase I: AL072_08020, AL072_09205.
Step 5: Butyryl-[acp] + Malonyl-[acyl-carrier protein] <=> 3-Oxohexanoyl-[acp]. Butyryl-[acp] + Malonyl-[acyl-carrier protein] <=> 3-Oxohexanoyl-[acp] + CO2 + Acyl-carrier protein (R04952, EC 2.3.1.179, 2.3.1.41). Catalysed by 3-oxoacyl-[acyl-carrier-protein] synthase I: AL072_18370; 3-oxoacyl-[acyl-carrier-protein] synthase II: AL072_04860, AL072_11410, AL072_18385.
Step 6: 3-Oxohexanoyl-[acp] <=> (3R)-3-Hydroxyhexanoyl-[acyl-carrier protein]. (3R)-3-Hydroxyhexanoyl-[acyl-carrier protein] + NADP+ <=> 3-Oxohexanoyl-[acp] + NADPH + H+ (R04953, EC 1.1.1.100). Catalysed by 3-oxoacyl-[acyl-carrier protein] reductase: AL072_11400, AL072_13165, AL072_15625, fabG, AL072_18905, AL072_19635, AL072_25990, AL072_30340.
Step 7: (3R)-3-Hydroxyhexanoyl-[acyl-carrier protein] <=> trans-Hex-2-enoyl-[acp]. (3R)-3-Hydroxyhexanoyl-[acyl-carrier protein] <=> trans-Hex-2-enoyl-[acp] + H2O (R04954, EC 4.2.1.59). Catalysed by 3-hydroxyacyl-[acyl-carrier-protein] dehydratase: AL072_12650.
Step 8: trans-Hex-2-enoyl-[acp] <=> Hexanoyl-[acp]. Hexanoyl-[acp] + NAD+ <=> trans-Hex-2-enoyl-[acp] + NADH + H+ (R04955, EC 1.3.1.9). Catalysed by enoyl-[acyl-carrier protein] reductase I: AL072_08020, AL072_09205; enoyl-[acyl-carrier protein] reductase II: AL072_03665. Alternatively: Hexanoyl-[acp] + NADP+ <=> trans-Hex-2-enoyl-[acp] + NADPH + H+ (R04956, EC 1.3.1.10). Catalysed by enoyl-[acyl-carrier protein] reductase I: AL072_08020, AL072_09205.
Step 9: Hexanoyl-[acp] + Malonyl-[acyl-carrier protein] <=> 3-Oxooctanoyl-[acp]. Hexanoyl-[acp] + Malonyl-[acyl-carrier protein] <=> 3-Oxooctanoyl-[acp] + CO2 + Acyl-carrier protein (R04957, EC 2.3.1.179, 2.3.1.41). Catalysed by 3-oxoacyl-[acyl-carrier-protein] synthase I: AL072_18370; 3-oxoacyl-[acyl-carrier-protein] synthase II: AL072_04860, AL072_11410, AL072_18385.
Step 10: 3-Oxooctanoyl-[acp] <=> (3R)-3-Hydroxyoctanoyl-[acyl-carrier protein]. (3R)-3-Hydroxyoctanoyl-[acyl-carrier protein] + NADP+ <=> 3-Oxooctanoyl-[acp] + NADPH + H+ (R04536, EC 1.1.1.100). Catalysed by 3-oxoacyl-[acyl-carrier protein] reductase: AL072_11400, AL072_13165, AL072_15625, fabG, AL072_18905, AL072_19635, AL072_25990, AL072_30340.
Step 11: (3R)-3-Hydroxyoctanoyl-[acyl-carrier protein] <=> trans-Oct-2-enoyl-[acp]. (3R)-3-Hydroxyoctanoyl-[acyl-carrier protein] <=> trans-Oct-2-enoyl-[acp] + H2O (R04537, EC 4.2.1.59). Catalysed by 3-hydroxyacyl-[acyl-carrier-protein] dehydratase: AL072_12650.
Step 12: trans-Oct-2-enoyl-[acp] <=> Octanoyl-[acp]. Octanoyl-[acp] + NAD+ <=> trans-Oct-2-enoyl-[acp] + NADH + H+ (R04958, EC 1.3.1.9). Catalysed by enoyl-[acyl-carrier protein] reductase I: AL072_08020, AL072_09205; enoyl-[acyl-carrier protein] reductase II: AL072_03665. Alternatively: Octanoyl-[acp] + NADP+ <=> trans-Oct-2-enoyl-[acp] + NADPH + H+ (R04959, EC 1.3.1.10). Catalysed by enoyl-[acyl-carrier protein] reductase I: AL072_08020, AL072_09205.
Step 13: Octanoyl-[acp] + Malonyl-[acyl-carrier protein] <=> 3-Oxodecanoyl-[acp]. Octanoyl-[acp] + Malonyl-[acyl-carrier protein] <=> 3-Oxodecanoyl-[acp] + CO2 + Acyl-carrier protein (R04960, EC 2.3.1.179, 2.3.1.41). Catalysed by 3-oxoacyl-[acyl-carrier-protein] synthase I: AL072_18370; 3-oxoacyl-[acyl-carrier-protein] synthase II: AL072_04860, AL072_11410, AL072_18385.
Step 14: 3-Oxodecanoyl-[acp] <=> (3R)-3-Hydroxydecanoyl-[acyl-carrier protein]. (3R)-3-Hydroxydecanoyl-[acyl-carrier protein] + NADP+ <=> 3-Oxodecanoyl-[acp] + NADPH (R04534, EC 1.1.1.100). Catalysed by 3-oxoacyl-[acyl-carrier protein] reductase: AL072_11400, AL072_13165, AL072_15625, fabG, AL072_18905, AL072_19635, AL072_25990, AL072_30340.
Step 15: (3R)-3-Hydroxydecanoyl-[acyl-carrier protein] <=> trans-Dec-2-enoyl-[acp]. (3R)-3-Hydroxydecanoyl-[acyl-carrier protein] <=> trans-Dec-2-enoyl-[acp] + H2O (R04535, EC 4.2.1.59). Catalysed by 3-hydroxyacyl-[acyl-carrier-protein] dehydratase: AL072_12650.
Step 16: trans-Dec-2-enoyl-[acp] <=> Decanoyl-[acp]. Decanoyl-[acp] + NAD+ <=> trans-Dec-2-enoyl-[acp] + NADH + H+ (R04961, EC 1.3.1.9). Catalysed by enoyl-[acyl-carrier protein] reductase I: AL072_08020, AL072_09205; enoyl-[acyl-carrier protein] reductase II: AL072_03665. Alternatively: Decanoyl-[acp] + NADP+ <=> trans-Dec-2-enoyl-[acp] + NADPH + H+ (R04962, EC 1.3.1.10). Catalysed by enoyl-[acyl-carrier protein] reductase I: AL072_08020, AL072_09205.
Step 17: Decanoyl-[acp] + Malonyl-[acyl-carrier protein] <=> 3-Oxododecanoyl-[acp]. Decanoyl-[acp] + Malonyl-[acyl-carrier protein] <=> 3-Oxododecanoyl-[acp] + CO2 + Acyl-carrier protein (R04963, EC 2.3.1.179, 2.3.1.41). Catalysed by 3-oxoacyl-[acyl-carrier-protein] synthase I: AL072_18370; 3-oxoacyl-[acyl-carrier-protein] synthase II: AL072_04860, AL072_11410, AL072_18385.
Step 18: 3-Oxododecanoyl-[acp] <=> (3R)-3-Hydroxydodecanoyl-[acyl-carrier protein]. (3R)-3-Hydroxydodecanoyl-[acyl-carrier protein] + NADP+ <=> 3-Oxododecanoyl-[acp] + NADPH + H+ (R04964, EC 1.1.1.100). Catalysed by 3-oxoacyl-[acyl-carrier protein] reductase: AL072_11400, AL072_13165, AL072_15625, fabG, AL072_18905, AL072_19635, AL072_25990, AL072_30340.
Step 19: (3R)-3-Hydroxydodecanoyl-[acyl-carrier protein] <=> trans-Dodec-2-enoyl-[acp]. (3R)-3-Hydroxydodecanoyl-[acyl-carrier protein] <=> trans-Dodec-2-enoyl-[acp] + H2O (R04965, EC 4.2.1.59). Catalysed by 3-hydroxyacyl-[acyl-carrier-protein] dehydratase: AL072_12650.
Step 20: trans-Dodec-2-enoyl-[acp] <=> Dodecanoyl-[acyl-carrier protein]. Dodecanoyl-[acyl-carrier protein] + NAD+ <=> trans-Dodec-2-enoyl-[acp] + NADH + H+ (R04724, EC 1.3.1.9). Catalysed by enoyl-[acyl-carrier protein] reductase I: AL072_08020, AL072_09205; enoyl-[acyl-carrier protein] reductase II: AL072_03665. Alternatively: Dodecanoyl-[acyl-carrier protein] + NADP+ <=> trans-Dodec-2-enoyl-[acp] + NADPH + H+ (R04725, EC 1.3.1.10). Catalysed by enoyl-[acyl-carrier protein] reductase I: AL072_08020, AL072_09205.
Step 21: Dodecanoyl-[acyl-carrier protein] + Malonyl-[acyl-carrier protein] <=> 3-Oxotetradecanoyl-[acp]. Dodecanoyl-[acyl-carrier protein] + Malonyl-[acyl-carrier protein] <=> 3-Oxotetradecanoyl-[acp] + CO2 + Acyl-carrier protein (R04726, EC 2.3.1.179, 2.3.1.41). Catalysed by 3-oxoacyl-[acyl-carrier-protein] synthase I: AL072_18370; 3-oxoacyl-[acyl-carrier-protein] synthase II: AL072_04860, AL072_11410, AL072_18385.
Step 22: 3-Oxotetradecanoyl-[acp] <=> (3R)-3-Hydroxytetradecanoyl-[acyl-carrier protein]. (3R)-3-Hydroxytetradecanoyl-[acyl-carrier protein] + NADP+ <=> 3-Oxotetradecanoyl-[acp] + NADPH + H+ (R04566, EC 1.1.1.100). Catalysed by 3-oxoacyl-[acyl-carrier protein] reductase: AL072_11400, AL072_13165, AL072_15625, fabG, AL072_18905, AL072_19635, AL072_25990, AL072_30340.
Step 23: (3R)-3-Hydroxytetradecanoyl-[acyl-carrier protein] <=> trans-Tetradec-2-enoyl-[acp]. (3R)-3-Hydroxytetradecanoyl-[acyl-carrier protein] <=> trans-Tetradec-2-enoyl-[acp] + H2O (R04568, EC 4.2.1.59). Catalysed by 3-hydroxyacyl-[acyl-carrier-protein] dehydratase: AL072_12650.
Step 24: trans-Tetradec-2-enoyl-[acp] <=> Tetradecanoyl-[acp]. Tetradecanoyl-[acp] + NAD+ <=> trans-Tetradec-2-enoyl-[acp] + NADH + H+ (R04966, EC 1.3.1.9). Catalysed by enoyl-[acyl-carrier protein] reductase I: AL072_08020, AL072_09205; enoyl-[acyl-carrier protein] reductase II: AL072_03665. Alternatively: Tetradecanoyl-[acp] + NADP+ <=> trans-Tetradec-2-enoyl-[acp] + NADPH + H+ (R04967, EC 1.3.1.10). Catalysed by enoyl-[acyl-carrier protein] reductase I: AL072_08020, AL072_09205.
Step 25: Tetradecanoyl-[acp] + Malonyl-[acyl-carrier protein] <=> 3-Oxohexadecanoyl-[acp]. Tetradecanoyl-[acp] + Malonyl-[acyl-carrier protein] <=> 3-Oxohexadecanoyl-[acp] + CO2 + Acyl-carrier protein (R04968, EC 2.3.1.179, 2.3.1.41). Catalysed by 3-oxoacyl-[acyl-carrier-protein] synthase I: AL072_18370; 3-oxoacyl-[acyl-carrier-protein] synthase II: AL072_04860, AL072_11410, AL072_18385.
Step 26: 3-Oxohexadecanoyl-[acp] <=> (3R)-3-Hydroxypalmitoyl-[acyl-carrier protein]. (3R)-3-Hydroxypalmitoyl-[acyl-carrier protein] + NADP+ <=> 3-Oxohexadecanoyl-[acp] + NADPH + H+ (R04543, EC 1.1.1.100). Catalysed by 3-oxoacyl-[acyl-carrier protein] reductase: AL072_11400, AL072_13165, AL072_15625, fabG, AL072_18905, AL072_19635, AL072_25990, AL072_30340.
Step 27: (3R)-3-Hydroxypalmitoyl-[acyl-carrier protein] <=> trans-Hexadec-2-enoyl-[acp]. (3R)-3-Hydroxypalmitoyl-[acyl-carrier protein] <=> trans-Hexadec-2-enoyl-[acp] + H2O (R04544, EC 4.2.1.59). Catalysed by 3-hydroxyacyl-[acyl-carrier-protein] dehydratase: AL072_12650.
Step 28: trans-Hexadec-2-enoyl-[acp] <=> Hexadecanoyl-[acp]. Hexadecanoyl-[acp] + NAD+ <=> trans-Hexadec-2-enoyl-[acp] + NADH + H+ (R04969, EC 1.3.1.9). Catalysed by enoyl-[acyl-carrier protein] reductase I: AL072_08020, AL072_09205; enoyl-[acyl-carrier protein] reductase II: AL072_03665. Alternatively: Hexadecanoyl-[acp] + NADP+ <=> trans-Hexadec-2-enoyl-[acp] + NADPH + H+ (R04970, EC 1.3.1.10). Catalysed by enoyl-[acyl-carrier protein] reductase I: AL072_08020, AL072_09205.

Reaction sequence 2
Step 1: Palmitoyl-CoA <=> trans-Hexadec-2-enoyl-CoA. Palmitoyl-CoA + FAD <=> trans-Hexadec-2-enoyl-CoA + FADH2 (R01279, EC 1.3.8.7). Catalysed by acyl-CoA dehydrogenase: AL072_16215, AL072_21675, AL072_21945, AL072_27655, AL072_30240.
Step 2: trans-Hexadec-2-enoyl-CoA <=> (S)-3-Hydroxyhexadecanoyl-CoA. (S)-3-Hydroxyhexadecanoyl-CoA <=> trans-Hexadec-2-enoyl-CoA + H2O (R04738, EC 4.2.1.17). Catalysed by enoyl-CoA hydratase: AL072_03910.
Step 3: (S)-3-Hydroxyhexadecanoyl-CoA <=> 3-Oxopalmitoyl-CoA. (S)-3-Hydroxyhexadecanoyl-CoA + NAD+ <=> 3-Oxopalmitoyl-CoA + NADH + H+ (R04737, EC 1.1.1.35). Catalysed by 3-hydroxyacyl-CoA dehydrogenase: AL072_14265, AL072_15435, AL072_22465.
Step 4: 3-Oxopalmitoyl-CoA <=> Tetradecanoyl-CoA + Acetyl-CoA. Tetradecanoyl-CoA + Acetyl-CoA <=> CoA + 3-Oxopalmitoyl-CoA (R03991, EC 2.3.1.16). Catalysed by acetyl-CoA acyltransferase: AL072_15430, AL072_16225.
Step 5: Tetradecanoyl-CoA <=> trans-Tetradec-2-enoyl-CoA. Tetradecanoyl-CoA + FAD <=> trans-Tetradec-2-enoyl-CoA + FADH2 (R03990, EC 1.3.8.7). Catalysed by acyl-CoA dehydrogenase: AL072_16215, AL072_21675, AL072_21945, AL072_27655, AL072_30240.
Step 6: trans-Tetradec-2-enoyl-CoA <=> (S)-3-Hydroxytetradecanoyl-CoA. (S)-3-Hydroxytetradecanoyl-CoA <=> trans-Tetradec-2-enoyl-CoA + H2O (R04740, EC 4.2.1.17). Catalysed by enoyl-CoA hydratase: AL072_03910.
Step 7: (S)-3-Hydroxytetradecanoyl-CoA <=> 3-Oxotetradecanoyl-CoA. (S)-3-Hydroxytetradecanoyl-CoA + NAD+ <=> 3-Oxotetradecanoyl-CoA + NADH (R04739, EC 1.1.1.35). Catalysed by 3-hydroxyacyl-CoA dehydrogenase: AL072_14265, AL072_15435, AL072_22465.
Step 8: 3-Oxotetradecanoyl-CoA <=> Lauroyl-CoA + Acetyl-CoA. Lauroyl-CoA + Acetyl-CoA <=> CoA + 3-Oxotetradecanoyl-CoA (R03858, EC 2.3.1.16). Catalysed by acetyl-CoA acyltransferase: AL072_15430, AL072_16225.
Step 9: Lauroyl-CoA <=> 2-trans-Dodecenoyl-CoA. Lauroyl-CoA + FAD <=> 2-trans-Dodecenoyl-CoA + FADH2 (R03857, EC 1.3.8.7). Catalysed by acyl-CoA dehydrogenase: AL072_16215, AL072_21675, AL072_21945, AL072_27655, AL072_30240.
Step 10: 2-trans-Dodecenoyl-CoA <=> (S)-3-Hydroxydodecanoyl-CoA. (S)-3-Hydroxydodecanoyl-CoA <=> 2-trans-Dodecenoyl-CoA + H2O (R04170, EC 4.2.1.17). Catalysed by enoyl-CoA hydratase: AL072_03910.
Step 11: (S)-3-Hydroxydodecanoyl-CoA <=> 3-Oxododecanoyl-CoA. (S)-3-Hydroxydodecanoyl-CoA + NAD+ <=> 3-Oxododecanoyl-CoA + NADH + H+ (R04741, EC 1.1.1.35). Catalysed by 3-hydroxyacyl-CoA dehydrogenase: AL072_14265, AL072_15435, AL072_22465.
Step 12: 3-Oxododecanoyl-CoA <=> Decanoyl-CoA + Acetyl-CoA. Decanoyl-CoA + Acetyl-CoA <=> CoA + 3-Oxododecanoyl-CoA (R04742, EC 2.3.1.16). Catalysed by acetyl-CoA acyltransferase: AL072_15430, AL072_16225.
Step 13: Decanoyl-CoA <=> trans-Dec-2-enoyl-CoA. Decanoyl-CoA + FAD <=> trans-Dec-2-enoyl-CoA + FADH2 (R04754, EC 1.3.8.7). Catalysed by acyl-CoA dehydrogenase: AL072_16215, AL072_21675, AL072_21945, AL072_27655, AL072_30240.
Step 14: trans-Dec-2-enoyl-CoA <=> (S)-Hydroxydecanoyl-CoA. (S)-Hydroxydecanoyl-CoA <=> trans-Dec-2-enoyl-CoA + H2O (R04744, EC 4.2.1.17). Catalysed by enoyl-CoA hydratase: AL072_03910.
Step 15: (S)-Hydroxydecanoyl-CoA <=> 3-Oxodecanoyl-CoA. (S)-Hydroxydecanoyl-CoA + NAD+ <=> 3-Oxodecanoyl-CoA + NADH + H+ (R04743, EC 1.1.1.35). Catalysed by 3-hydroxyacyl-CoA dehydrogenase: AL072_14265, AL072_15435, AL072_22465.
Step 16: 3-Oxodecanoyl-CoA <=> Octanoyl-CoA + Acetyl-CoA. Octanoyl-CoA + Acetyl-CoA <=> CoA + 3-Oxodecanoyl-CoA (R03778, EC 2.3.1.16). Catalysed by acetyl-CoA acyltransferase: AL072_15430, AL072_16225.
Step 17: Octanoyl-CoA <=> trans-Oct-2-enoyl-CoA. Octanoyl-CoA + FAD <=> trans-Oct-2-enoyl-CoA + FADH2 (R03777, EC 1.3.8.7). Catalysed by acyl-CoA dehydrogenase: AL072_16215, AL072_21675, AL072_21945, AL072_27655, AL072_30240.
Step 18: trans-Oct-2-enoyl-CoA <=> (S)-3-Hydroxyoctanoyl-CoA. (S)-3-Hydroxyoctanoyl-CoA <=> trans-Oct-2-enoyl-CoA + H2O (R04746, EC 4.2.1.17). Catalysed by enoyl-CoA hydratase: AL072_03910.
Step 19: (S)-3-Hydroxyoctanoyl-CoA <=> 3-Oxooctanoyl-CoA. (S)-3-Hydroxyoctanoyl-CoA + NAD+ <=> 3-Oxooctanoyl-CoA + NADH + H+ (R04745, EC 1.1.1.35). Catalysed by 3-hydroxyacyl-CoA dehydrogenase: AL072_14265, AL072_15435, AL072_22465.
Step 20: 3-Oxooctanoyl-CoA <=> Hexanoyl-CoA + Acetyl-CoA. Hexanoyl-CoA + Acetyl-CoA <=> CoA + 3-Oxooctanoyl-CoA (R04747, EC 2.3.1.16). Catalysed by acetyl-CoA acyltransferase: AL072_15430, AL072_16225.
Step 21: Hexanoyl-CoA <=> trans-Hex-2-enoyl-CoA. Hexanoyl-CoA + FAD <=> trans-Hex-2-enoyl-CoA + FADH2 (R04751, EC 1.3.8.1, 1.3.8.7). Catalysed by butyryl-CoA dehydrogenase: AL072_28330; acyl-CoA dehydrogenase: AL072_16215, AL072_21675, AL072_21945, AL072_27655, AL072_30240.
Step 22: trans-Hex-2-enoyl-CoA <=> (S)-Hydroxyhexanoyl-CoA. (S)-Hydroxyhexanoyl-CoA <=> trans-Hex-2-enoyl-CoA + H2O (R04749, EC 4.2.1.17). Catalysed by enoyl-CoA hydratase: AL072_03910.
Step 23: (S)-Hydroxyhexanoyl-CoA <=> 3-Oxohexanoyl-CoA. (S)-Hydroxyhexanoyl-CoA + NAD+ <=> 3-Oxohexanoyl-CoA + NADH + H+ (R04748, EC 1.1.1.35). Catalysed by 3-hydroxyacyl-CoA dehydrogenase: AL072_14265, AL072_15435, AL072_22465.
Step 24: 3-Oxohexanoyl-CoA <=> Butanoyl-CoA + Acetyl-CoA. Acetyl-CoA + Butanoyl-CoA <=> CoA + 3-Oxohexanoyl-CoA (R01177, EC 2.3.1.16, 2.3.1.9). Catalysed by acetyl-CoA C-acetyltransferase: AL072_07380, AL072_16980, AL072_21665, AL072_21880, AL072_27160, AL072_27615, AL072_28335; acetyl-CoA acyltransferase: AL072_15430, AL072_16225.
Step 25: Butanoyl-CoA <=> Crotonoyl-CoA. Butanoyl-CoA + FAD <=> FADH2 + Crotonoyl-CoA (R01175, EC 1.3.8.1, 1.3.8.7). Catalysed by butyryl-CoA dehydrogenase: AL072_28330; acyl-CoA dehydrogenase: AL072_16215, AL072_21675, AL072_21945, AL072_27655, AL072_30240.
Step 26: Crotonoyl-CoA <=> (S)-3-Hydroxybutanoyl-CoA. (S)-3-Hydroxybutanoyl-CoA <=> Crotonoyl-CoA + H2O (R03026, EC 4.2.1.150, 4.2.1.17). Catalysed by enoyl-CoA hydratase: AL072_03910; short-chain-enoyl-CoA hydratase: AL072_16235, AL072_16340.
Step 27: (S)-3-Hydroxybutanoyl-CoA <=> Acetoacetyl-CoA. (S)-3-Hydroxybutanoyl-CoA + NAD+ <=> Acetoacetyl-CoA + NADH + H+ (R01975, EC 1.1.1.35). Catalysed by 3-hydroxyacyl-CoA dehydrogenase: AL072_14265, AL072_15435, AL072_22465.
Step 28: Acetoacetyl-CoA <=> Acetyl-CoA. 2 Acetyl-CoA <=> CoA + Acetoacetyl-CoA (R00238, EC 2.3.1.16, 2.3.1.9). Catalysed by acetyl-CoA C-acetyltransferase: AL072_07380, AL072_16980, AL072_21665, AL072_21880, AL072_27160, AL072_27615, AL072_28335; acetyl-CoA acyltransferase: AL072_15430, AL072_16225.

Reaction sequence 3
Step 1: CO2 + D-Ribulose 1,5-bisphosphate <=> 3-Phospho-D-glycerate. D-Ribulose 1,5-bisphosphate + CO2 + H2O <=> 2 3-Phospho-D-glycerate (R00024, EC 4.1.1.39). Catalysed by ribulose-bisphosphate carboxylase large chain: rbcL (AL072_16570); ribulose-bisphosphate carboxylase small chain: AL072_16575.
Step 2: 3-Phospho-D-glycerate <=> 3-Phospho-D-glyceroyl phosphate. ATP + 3-Phospho-D-glycerate <=> ADP + 3-Phospho-D-glyceroyl phosphate (R01512, EC 2.7.2.3). Catalysed by phosphoglycerate kinase: pgk (AL072_02010).
Step 3: 3-Phospho-D-glyceroyl phosphate <=> D-Glyceraldehyde 3-phosphate. D-Glyceraldehyde 3-phosphate + Orthophosphate + NAD+ <=> 3-Phospho-D-glyceroyl phosphate + NADH + H+ (R01061, EC 1.2.1.12). Catalysed by glyceraldehyde 3-phosphate dehydrogenase (phosphorylating): gapA (AL072_09105), gapA (AL072_27215).
Step 4: D-Glyceraldehyde 3-phosphate <=> Glycerone phosphate (R01015, EC 5.3.1.1). Catalysed by triosephosphate isomerase (TIM): AL072_12890.
Step 5: D-Glyceraldehyde 3-phosphate + Glycerone phosphate <=> D-Fructose 1,6-bisphosphate. D-Fructose 1,6-bisphosphate <=> Glycerone phosphate + D-Glyceraldehyde 3-phosphate (R01068, EC 4.1.2.13). Catalysed by fructose-bisphosphate aldolase, class II: AL072_16600; fructose-bisphosphate aldolase, class I: AL072_09080.
Step 6: D-Fructose 1,6-bisphosphate <=> D-Fructose 6-phosphate. D-Fructose 1,6-bisphosphate + H2O <=> D-Fructose 6-phosphate + Orthophosphate (R00762, EC 3.1.3.11). Catalysed by fructose-1,6-bisphosphatase I / sedoheptulose-1,7-bisphosphatase: AL072_16585; fructose-1,6-bisphosphatase II / sedoheptulose-1,7-bisphosphatase: glpX (AL072_10000).
Step 7: D-Fructose 6-phosphate + D-Glyceraldehyde 3-phosphate <=> D-Erythrose 4-phosphate + D-Xylulose 5-phosphate (R01067, EC 2.2.1.1). Catalysed by transketolase: AL072_09110, AL072_16595, AL072_26045, AL072_26050, AL072_26080.
Step 8: D-Erythrose 4-phosphate + Glycerone phosphate <=> Sedoheptulose 1,7-bisphosphate. Sedoheptulose 1,7-bisphosphate <=> Glycerone phosphate + D-Erythrose 4-phosphate (R01829, EC 4.1.2.13). Catalysed by fructose-bisphosphate aldolase, class II: AL072_16600; fructose-bisphosphate aldolase, class I: AL072_09080.
Step 9: From the product of step 7: D-Erythrose 4-phosphate + D-Fructose 6-phosphate <=> Sedoheptulose 7-phosphate + D-Glyceraldehyde 3-phosphate. Sedoheptulose 7-phosphate + D-Glyceraldehyde 3-phosphate <=> D-Erythrose 4-phosphate + D-Fructose 6-phosphate (R08575, EC 2.2.1.2). Catalysed by transaldolase: AL072_06420.
Step 10: From the product of step 8: Sedoheptulose 1,7-bisphosphate <=> Sedoheptulose 7-phosphate. Sedoheptulose 1,7-bisphosphate + H2O <=> Sedoheptulose 7-phosphate + Orthophosphate (R01845, EC 3.1.3.11, 3.1.3.37). Catalysed by fructose-1,6-bisphosphatase I / sedoheptulose-1,7-bisphosphatase: AL072_16585; fructose-1,6-bisphosphatase II / sedoheptulose-1,7-bisphosphatase: glpX.
Step 11: Sedoheptulose 7-phosphate + D-Glyceraldehyde 3-phosphate <=> D-Ribose 5-phosphate + D-Xylulose 5-phosphate (R01641, EC 2.2.1.1). Catalysed by transketolase: AL072_09110, AL072_16595, AL072_26045, AL072_26050, AL072_26080.
Step 12: D-Ribose 5-phosphate <=> D-Ribulose 5-phosphate (R01056, EC 5.3.1.6). Catalysed by ribose 5-phosphate isomerase B: AL072_09310.
Step 13: From the product of step 11: D-Xylulose 5-phosphate <=> D-Ribulose 5-phosphate. D-Ribulose 5-phosphate <=> D-Xylulose 5-phosphate (R01529, EC 5.1.3.1). Catalysed by ribulose-phosphate 3-epimerase: AL072_12295.
Step 14: D-Ribulose 5-phosphate <=> D-Ribulose 1,5-bisphosphate. ATP + D-Ribulose 5-phosphate <=> ADP + D-Ribulose 1,5-bisphosphate (R01523, EC 2.7.1.19). Catalysed by phosphoribulokinase: AL072_16590.

Reaction sequence 4
Step 1: 5-Phospho-alpha-D-ribose 1-diphosphate + L-Glutamine <=> 5-Phosphoribosylamine. 5-Phosphoribosylamine + Diphosphate + L-Glutamate <=> L-Glutamine + 5-Phospho-alpha-D-ribose 1-diphosphate + H2O (R01072, EC 2.4.2.14). Catalysed by amidophosphoribosyltransferase: AL072_11230.
Step 2: 5-Phosphoribosylamine <=> 5'-Phosphoribosylglycinamide. ATP + 5-Phosphoribosylamine + Glycine <=> ADP + Orthophosphate + 5'-Phosphoribosylglycinamide (R04144, EC 6.3.4.13). Catalysed by phosphoribosylamine---glycine ligase: AL072_08880.
Step 3: 5'-Phosphoribosylglycinamide <=> 5'-Phosphoribosyl-N-formylglycinamide. 10-Formyltetrahydrofolate + 5'-Phosphoribosylglycinamide <=> Tetrahydrofolate + 5'-Phosphoribosyl-N-formylglycinamide (R04325, EC 2.1.2.2). Catalysed by phosphoribosylglycinamide formyltransferase 1: AL072_13195. Alternatively: Formate + ATP + 5'-Phosphoribosylglycinamide <=> ADP + Orthophosphate + 5'-Phosphoribosyl-N-formylglycinamide (R06974, EC 6.3.1.21). Catalysed by phosphoribosylglycinamide formyltransferase 2: purT (AL072_16970).
Step 4: 5'-Phosphoribosyl-N-formylglycinamide <=> 2-(Formamido)-N1-(5'-phosphoribosyl)acetamidine. ATP + 5'-Phosphoribosyl-N-formylglycinamide + L-Glutamine + H2O <=> ADP + Orthophosphate + 2-(Formamido)-N1-(5'-phosphoribosyl)acetamidine + L-Glutamate (R04463, EC 6.3.5.3). Catalysed by phosphoribosylformylglycinamidine synthase subunit PurS: AL072_01200; phosphoribosylformylglycinamidine synthase subunit PurQ / glutaminase: AL072_07530; phosphoribosylformylglycinamidine synthase subunit PurL: AL072_07535.
Step 5: 2-(Formamido)-N1-(5'-phosphoribosyl)acetamidine <=> Aminoimidazole ribotide. ATP + 2-(Formamido)-N1-(5'-phosphoribosyl)acetamidine <=> ADP + Orthophosphate + Aminoimidazole ribotide (R04208, EC 6.3.3.1). Catalysed by phosphoribosylformylglycinamidine cyclo-ligase: AL072_13190.
Step 6: Aminoimidazole ribotide <=> 5-Carboxyamino-1-(5-phospho-D-ribosyl)imidazole. ATP + Aminoimidazole ribotide + HCO3- <=> ADP + Orthophosphate + 5-Carboxyamino-1-(5-phospho-D-ribosyl)imidazole (R07404, EC 6.3.4.18). Catalysed by 5-(carboxyamino)imidazole ribonucleotide synthase: AL072_11050.
Step 7: 5-Carboxyamino-1-(5-phospho-D-ribosyl)imidazole <=> 1-(5-Phospho-D-ribosyl)-5-amino-4-imidazolecarboxylate (R07405, EC 5.4.99.18). Catalysed by 5-(carboxyamino)imidazole ribonucleotide mutase: purE (AL072_11055).
Step 8: 1-(5-Phospho-D-ribosyl)-5-amino-4-imidazolecarboxylate <=> 1-(5'-Phosphoribosyl)-5-amino-4-(N-succinocarboxamide)-imidazole. ATP + 1-(5-Phospho-D-ribosyl)-5-amino-4-imidazolecarboxylate + L-Aspartate <=> ADP + Orthophosphate + 1-(5'-Phosphoribosyl)-5-amino-4-(N-succinocarboxamide)-imidazole (R04591, EC 6.3.2.6). Catalysed by phosphoribosylaminoimidazole-succinocarboxamide synthase: AL072_01205, AL072_24200.
Step 9: 1-(5'-Phosphoribosyl)-5-amino-4-(N-succinocarboxamide)-imidazole <=> 1-(5'-Phosphoribosyl)-5-amino-4-imidazolecarboxamide. 1-(5'-Phosphoribosyl)-5-amino-4-(N-succinocarboxamide)-imidazole <=> Fumarate + 1-(5'-Phosphoribosyl)-5-amino-4-imidazolecarboxamide (R04559, EC 4.3.2.2). Catalysed by adenylosuccinate lyase: AL072_01025.
Step 10: 1-(5'-Phosphoribosyl)-5-amino-4-imidazolecarboxamide <=> 1-(5'-Phosphoribosyl)-5-formamido-4-imidazolecarboxamide. 10-Formyltetrahydrofolate + 1-(5'-Phosphoribosyl)-5-amino-4-imidazolecarboxamide <=> Tetrahydrofolate + 1-(5'-Phosphoribosyl)-5-formamido-4-imidazolecarboxamide (R04560, EC 2.1.2.3). Catalysed by phosphoribosylaminoimidazolecarboxamide formyltransferase / IMP cyclohydrolase: purH (AL072_05495).
Step 11: 1-(5'-Phosphoribosyl)-5-formamido-4-imidazolecarboxamide <=> IMP. IMP + H2O <=> 1-(5'-Phosphoribosyl)-5-formamido-4-imidazolecarboxamide (R01127, EC 3.5.4.10). Catalysed by phosphoribosylaminoimidazolecarboxamide formyltransferase / IMP cyclohydrolase: purH.

Reaction sequence 5
Step 1: Acetyl-CoA + Oxaloacetate <=> Citrate. Citrate + CoA <=> Acetyl-CoA + H2O + Oxaloacetate (R00351, EC 2.3.3.1, 2.3.3.5). Catalysed by citrate synthase: gltA (AL072_12605), AL072_18825, AL072_22395, gltA (AL072_28835); 2-methylcitrate synthase: AL072_10155.
Step 2: Citrate <=> Isocitrate. Citrate <=> cis-Aconitate + H2O (R01325, EC 4.2.1.3). Catalysed by aconitate hydratase 2 / 2-methylisocitrate dehydratase: AL072_16720; aconitate hydratase A / 2-methylisocitrate dehydratase: AL072_06765. Then: Isocitrate <=> cis-Aconitate + H2O (R01900, EC 4.2.1.3). Catalysed by aconitate hydratase 2 / 2-methylisocitrate dehydratase: AL072_16720; aconitate hydratase A / 2-methylisocitrate dehydratase: AL072_06765. Alternatively: Citrate <=> Isocitrate (R01324, EC 4.2.1.3). Catalysed by aconitate hydratase 2 / 2-methylisocitrate dehydratase: AL072_16720; aconitate hydratase A / 2-methylisocitrate dehydratase: AL072_06765.
Step 3: Isocitrate <=> 2-Oxoglutarate. Isocitrate + NADP+ <=> Oxalosuccinate + NADPH + H+ (R01899, EC 1.1.1.42). Catalysed by isocitrate dehydrogenase: AL072_11325, AL072_11360. Then: Oxalosuccinate <=> 2-Oxoglutarate + CO2 (R00268, EC 1.1.1.42). Catalysed by isocitrate dehydrogenase: AL072_11325, AL072_11360. Alternatively: Isocitrate + NADP+ <=> 2-Oxoglutarate + CO2 + NADPH + H+ (R00267, EC 1.1.1.42). Catalysed by isocitrate dehydrogenase: AL072_11325, AL072_11360.
Step 4: 2-Oxoglutarate + Enzyme N6-(lipoyl)lysine => [Dihydrolipoyllysine-residue succinyltransferase] S-succinyldihydrolipoyllysine. 2-Oxoglutarate + Thiamin diphosphate <=> 3-Carboxy-1-hydroxypropyl-ThPP + CO2 (R00621, EC 1.2.4.2). Catalysed by 2-oxoglutarate dehydrogenase E1 component: sucA (AL072_02330), AL072_22090. Then: 3-Carboxy-1-hydroxypropyl-ThPP + Enzyme N6-(lipoyl)lysine <=> [Dihydrolipoyllysine-residue succinyltransferase] S-succinyldihydrolipoyllysine + Thiamin diphosphate (R03316, EC 1.2.4.2). Catalysed by 2-oxoglutarate dehydrogenase E1 component: sucA, AL072_22090. Alternatively: 2-Oxoglutarate + Enzyme N6-(lipoyl)lysine <=> [Dihydrolipoyllysine-residue succinyltransferase] S-succinyldihydrolipoyllysine + CO2 (R01700, EC 1.2.4.2). Catalysed by 2-oxoglutarate dehydrogenase E1 component: sucA, AL072_22090.
Step 5: [Dihydrolipoyllysine-residue succinyltransferase] S-succinyldihydrolipoyllysine => Succinyl-CoA + Enzyme N6-(dihydrolipoyl)lysine. Succinyl-CoA + Enzyme N6-(dihydrolipoyl)lysine <=> CoA + [Dihydrolipoyllysine-residue succinyltransferase] S-succinyldihydrolipoyllysine (R02570, EC 2.3.1.61). Catalysed by 2-oxoglutarate dehydrogenase E2 component (dihydrolipoamide succinyltransferase): AL072_02335.
Step 6: Enzyme N6-(dihydrolipoyl)lysine <=> Enzyme N6-(lipoyl)lysine. Enzyme N6-(dihydrolipoyl)lysine + NAD+ <=> Enzyme N6-(lipoyl)lysine + NADH + H+ (R07618, EC 1.8.1.4). Catalysed by dihydrolipoyl dehydrogenase: AL072_06405, AL072_12245, AL072_18795.
Step 7: Succinyl-CoA <=> Succinate. ATP + Succinate + CoA <=> ADP + Orthophosphate + Succinyl-CoA (R00405, EC 6.2.1.5). Catalysed by succinyl-CoA synthetase alpha subunit: AL072_02325, AL072_20755; succinyl-CoA synthetase beta subunit: sucC (AL072_02320), sucC (AL072_20760).
Step 8: Succinate <=> Fumarate. Quinone + Succinate <=> Hydroquinone + Fumarate (R02164, EC 1.3.5.1). Catalysed by succinate dehydrogenase flavoprotein subunit: AL072_03885; succinate dehydrogenase iron-sulfur subunit: AL072_03890; succinate dehydrogenase cytochrome b subunit: AL072_03875; succinate dehydrogenase membrane anchor subunit: AL072_03880.

Name of this pathway: Metabolic pathways - Azospirillum thiophilum
KEGG pathway ati01100
Class: Pathway map
